Achromobacter xylosoxidans G1413 (cristalzucsd/Achromobacter_xylosoxidans): Cell Envelope Biosynthesis
Organism: Achromobacter xylosoxidans
116 reactions and 71 genes.
The model file names no subsystems; reactions are grouped by the subsystem or pathway that their identifiers have in BiGG, VMH, KEGG or MetaCyc, so a group may be only a fragment of its pathway.

1. Phosphoglucosamine mutase, EC 5.4.2.10
   D-Glucosamine 1-phosphate <-> D-Glucosamine 6-phosphate  (cytoplasm)
   Genes: fig|222.441.peg.2488

2. Glutamate racemase, EC 5.1.1.3
   D-Glutamate <-> L-Glutamate  (cytoplasm)
   Genes: fig|222.441.peg.2242

3. DTDP-4-amino-4,6-dideoxy-D-glucose transaminase, EC 2.6.1.59
   DTDP-4-dehydro-6-deoxy-D-glucose + L-Glutamate -> 2-Oxoglutarate + DTDP-4-amino-4,6-dideoxy-D-galactose  (cytoplasm)
   Genes: fig|222.441.peg.1190

4. Glucose-1-phosphate thymidylyltransferase, EC 2.7.7.24
   H+ + DTTP + D-Glucose 1-phosphate -> Diphosphate + DTDPglucose  (cytoplasm)
   Genes: fig|222.441.peg.6833 or fig|222.441.peg.1157

5. DTDPglucose 4,6-dehydratase, EC 4.2.1.46
   DTDPglucose -> DTDP-4-dehydro-6-deoxy-D-glucose + H2O  (cytoplasm)
   Genes: fig|222.441.peg.1155 or fig|222.441.peg.1155

6. DTDP-4-dehydrorhamnose 3,5-epimerase, EC 5.1.3.13
   DTDP-4-dehydro-6-deoxy-D-glucose -> DTDP-4-dehydro-6-deoxy-L-mannose  (cytoplasm)
   Genes: fig|222.441.peg.1158

7. DTDP-4-dehydrorhamnose reductase, EC 1.1.1.133
   H+ + NADPH + DTDP-4-dehydro-6-deoxy-L-mannose -> NADP+ + DTDP-L-rhamnose  (cytoplasm)
   Genes: fig|222.441.peg.2804 or fig|222.441.peg.1156

8. UTP-glucose-1-phosphate uridylyltransferase (irreversible), EC 2.7.7.9, 2.7.7.64
   H+ + UTP + D-Glucose 1-phosphate -> Diphosphate + UDPglucose  (cytoplasm)
   Genes: fig|222.441.peg.6646 or fig|222.441.peg.3690

9. UDPglucose 6-dehydrogenase, EC 1.1.1.22
   2 NAD+ + UDPglucose + H2O -> 3 H+ + 2 NADH + UDP-D-glucuronate  (cytoplasm)
   Genes: fig|222.441.peg.683 or fig|222.441.peg.3921

10. Undecaprenyl-phosphate glucose phosphotransferase
   UDPglucose + Undecaprenyl phosphate <-> Undecaprenol-diphosphate-glucose + UMP  (cytoplasm)
   Genes: fig|222.441.peg.5277

11. Glucosamine-1-phosphate N-acetyltransferase, EC 2.3.1.4, 2.3.1.157
   D-Glucosamine 1-phosphate + Acetyl-CoA -> H+ + N-Acetyl-D-glucosamine 1-phosphate + CoA  (cytoplasm)
   Genes: fig|222.441.peg.685

12. UDP-N-acetylglucosamine diphosphorylase, EC 2.7.7.23
   H+ + N-Acetyl-D-glucosamine 1-phosphate + UTP -> Diphosphate + UDP-N-acetyl-D-glucosamine  (cytoplasm)
   Genes: fig|222.441.peg.685

13. UDP-N-acetylglucosamine 1-carboxyvinyltransferase, EC 2.5.1.7
   Phosphoenolpyruvate + UDP-N-acetyl-D-glucosamine -> Phosphate + UDP-N-acetyl-3-O-(1-carboxyvinyl)-D-glucosamine  (cytoplasm)
   Genes: fig|222.441.peg.4531 or fig|222.441.peg.737

14. UDP-N-acetylenolpyruvoylglucosamine reductase, EC 1.3.1.98
   H+ + UDP-N-acetyl-3-O-(1-carboxyvinyl)-D-glucosamine + NADPH -> UDP-N-acetylmuramate + NADP+  (cytoplasm)
   Genes: fig|222.441.peg.6599

15. UDP-N-acetylmuramoyl-L-alanine synthetase, EC 6.3.2.8
   UDP-N-acetylmuramate + ATP + L-Alanine -> H+ + ADP + Phosphate + UDP-N-acetylmuramoyl-L-alanine  (cytoplasm)
   Genes: fig|222.441.peg.6898

16. UDP-N-acetylmuramoyl-L-alanyl-D-glutamate synthetase, EC 6.3.2.9
   ATP + UDP-N-acetylmuramoyl-L-alanine + D-Glutamate -> H+ + ADP + Phosphate + UDP-N-acetylmuramoyl-L-alanyl-D-glutamate  (cytoplasm)
   Genes: fig|222.441.peg.6901

17. UDP-N-acetylmuramoyl-L-alanyl-D-glutamyl-meso-2,6-diaminopimelate synthetase, EC 6.3.2.13
   ATP + Meso-2,6-Diaminoheptanedioate + UDP-N-acetylmuramoyl-L-alanyl-D-glutamate -> H+ + ADP + Phosphate + UDP-N-acetylmuramoyl-L-alanyl-D-gamma-glutamyl-meso-2,6-diaminopimelate  (cytoplasm)
   Genes: fig|222.441.peg.6903

18. UDP-N-acetylmuramoyl-L-alanyl-D-glutamyl-meso-2,6-diaminopimeloyl-D-alanyl-D-alanine synthetase, EC 6.3.2.10
   ATP + UDP-N-acetylmuramoyl-L-alanyl-D-gamma-glutamyl-meso-2,6-diaminopimelate + D-Alanyl-D-alanine -> H+ + ADP + Phosphate + UDP-N-acetylmuramoyl-L-alanyl-D-glutamyl-meso-2,6-diaminopimeloyl-D-alanyl-D-alanine  (cytoplasm)
   Genes: fig|222.441.peg.6903

19. Phospho-N-acetylmuramoyl-pentapeptide-transferase (meso-2,6-diaminopimelate), EC 2.7.8.13
   UDP-N-acetylmuramoyl-L-alanyl-D-glutamyl-meso-2,6-diaminopimeloyl-D-alanyl-D-alanine + Undecaprenyl phosphate -> UMP + Undecaprenyl-diphospho-N-acetylmuramoyl-L-alanyl-D-glutamyl-meso-2,6-diaminopimeloyl-D-alanyl-D-alanine  (cytoplasm)
   Genes: fig|222.441.peg.6902

20. UDP-N-acetylglucosamine-N-acetylmuramyl-(pentapeptide)pyrophosphoryl-undecaprenol N-acetylglucosamine transferase, EC 2.4.1.227
   Undecaprenyl-diphospho-N-acetylmuramoyl-L-alanyl-D-glutamyl-meso-2,6-diaminopimeloyl-D-alanyl-D-alanine + UDP-N-acetyl-D-glucosamine -> H+ + Undecaprenyl-diphospho-N-acetylmuramoyl-(N-acetylglucosamine)-L-ala-D-glu-meso-2,6-diaminopimeloyl-D-ala-D-ala + UDP  (cytoplasm)
   Genes: fig|222.441.peg.6899

21. UDP-N-acetylglucosamine 2-epimerase, EC 5.1.3.14
   UDP-N-acetyl-D-glucosamine <-> UDP-N-acetyl-D-mannosamine  (cytoplasm)
   Genes: fig|222.441.peg.6095

22. UDP-N-acetyl-D-mannosamine oxidoreductase, EC 1.1.1.336
   2 NAD+ + UDP-N-acetyl-D-mannosamine + H2O -> 3 H+ + UDP-N-acetyl-D-mannosaminouronate + 2 NADH  (cytoplasm)
   Genes: fig|222.441.peg.1823

23. UDP-N-acetylglucosamine:undecaprenylphosphate N-acetylglucosamine -1-phosphate transferase
   UDP-N-acetyl-D-glucosamine + Undecaprenyl phosphate -> UMP + Undecaprenyl diphospho N-acetyl-glucosamine  (cytoplasm)
   Genes: fig|222.441.peg.1822

24. Glutamine-fructose-6-phosphate transaminase, EC 2.6.1.16
   L-Glutamine + D-Fructose 6-phosphate -> L-Glutamate + D-Glucosamine 6-phosphate  (cytoplasm)
   Genes: fig|222.441.peg.680

25. Mannose-1-phosphate guanylyltransferase (GDP), EC 2.7.7.22
   H+ + D-Mannose 1-phosphate + GDP -> Phosphate + GDP-D-mannose  (cytoplasm)
   Genes: fig|222.441.peg.5279

26. GDP-D-mannose dehydratase, EC 4.2.1.47
   GDP-D-mannose -> H2O + GDP-4-dehydro-6-deoxy-D-mannose  (cytoplasm)
   Genes: fig|222.441.peg.5281

27. GDP-4-dehydro-6-deoxy-D-mannose epimerase, EC 5
   GDP-4-dehydro-6-deoxy-D-mannose -> GDP-4-oxo-L-fucose  (cytoplasm)
   Genes: fig|222.441.peg.5282

28. GDP-4-oxo-L-fucose reductase, EC 1.1.1.271
   H+ + GDP-4-oxo-L-fucose + NADPH -> NADP+ + GDP-L-fucose  (cytoplasm)
   Genes: fig|222.441.peg.5282

29. GDP-mannose mannosyl hydrolase
   GDP-D-mannose + H2O -> H+ + GDP + D-Mannose  (cytoplasm)
   Genes: fig|222.441.peg.5278

30. Myo-inositol 1-phosphatase, EC 3.1.3.25
   1D-myo-Inositol 1-phosphate + H2O -> Phosphate + Myo-Inositol  (cytoplasm)
   Genes: fig|222.441.peg.6869 or fig|222.441.peg.5373

31. Fatty-acid-CoA ligase (hexadecanoate transport via vectoral Co-A coupling)
   Hexadecanoate (n-C16:0) [periplasm] + H+ [periplasm] + ATP [cytoplasm] + CoA [cytoplasm] -> H+ [cytoplasm] + Diphosphate [cytoplasm] + Palmitoyl-CoA (n-C16:0CoA) [cytoplasm] + AMP [cytoplasm]
   Genes: fig|222.441.peg.6871 or fig|222.441.peg.6789 or fig|222.441.peg.6710 or fig|222.441.peg.3055 or fig|222.441.peg.3074 or fig|222.441.peg.3568 or fig|222.441.peg.3722 or fig|222.441.peg.4329 or fig|222.441.peg.4657 or fig|222.441.peg.5026 or fig|222.441.peg.5213 or fig|222.441.peg.5307 or fig|222.441.peg.5627 or fig|222.441.peg.5627 or fig|222.441.peg.2436 or fig|222.441.peg.1486 or fig|222.441.peg.1311

32. Fatty-acid-CoA thioesterase (hexadecanoate), EC 3.1.2.22, 3.1.2.2
   Palmitoyl-CoA (n-C16:0CoA) + H2O -> H+ + Hexadecanoate (n-C16:0) + CoA  (cytoplasm)
   Genes: fig|222.441.peg.573

33. Acyl-[acyl-carrier-protein] synthetase  (n-C16:0), EC 6.2.1.20
   ATP + Hexadecanoate (n-C16:0) + Acyl carrier protein -> Diphosphate + AMP + Palmitoyl-ACP (n-C16:0ACP)  (cytoplasm)
   Genes: fig|222.441.peg.6287

34. 3-oxoacyl-[acyl-carrier-protein] synthase (n-C18:0), EC 2.3.1.41
   H+ + Malonyl-[acyl-carrier protein] + Palmitoyl-ACP (n-C16:0ACP) -> 3-Oxooctadecanoyl-[acyl-carrier protein] + CO2 + Acyl carrier protein  (cytoplasm)
   Genes: fig|222.441.peg.2896 or fig|222.441.peg.1142

35. 3-oxoacyl-[acyl-carrier-protein] reductase (n-C18:0), EC 1.1.1.100
   H+ + NADPH + 3-Oxooctadecanoyl-[acyl-carrier protein] <-> (R)-3-Hydroxyoctadecanoyl-[acyl-carrier protein] + NADP+  (cytoplasm)
   Genes: fig|222.441.peg.6288 or fig|222.441.peg.2895

36. 3-hydroxyacyl-[acyl-carrier-protein] dehydratase (n-C18:0), EC 4.2.1.61, 4.2.1.-, 2.3.1.-
   (R)-3-Hydroxyoctadecanoyl-[acyl-carrier protein] -> Trans-octadec-2-enoyl-[acyl-carrier protein] + H2O  (cytoplasm)
   Genes: fig|222.441.peg.3324

37. Enoyl-[acyl-carrier-protein] reductase (NADH) (n-C18:0), EC 1.3.1.9
   H+ + Trans-octadec-2-enoyl-[acyl-carrier protein] + NADH -> NAD+ + Octadecanoyl-ACP (n-C18:0ACP)  (cytoplasm)
   Genes: fig|222.441.peg.93 or fig|222.441.peg.4026 or fig|222.441.peg.2335

38. Enoyl-[acyl-carrier-protein] reductase (NADPH) (n-C18:0), EC 1.3.1.10
   H+ + Trans-octadec-2-enoyl-[acyl-carrier protein] + NADPH -> NADP+ + Octadecanoyl-ACP (n-C18:0ACP)  (cytoplasm)
   Genes: fig|222.441.peg.5667 or fig|222.441.peg.2332

39. Acyl-[acyl-carrier-protein] synthetase (n-C14:0), EC 6.2.1.20
   ATP + Tetradecanoate (n-C14:0) + Acyl carrier protein -> Diphosphate + AMP + Myristoyl-ACP (n-C14:0ACP)  (cytoplasm)
   Genes: fig|222.441.peg.6287

40. 3-oxoacyl-[acyl-carrier-protein] synthase (n-C16:0), EC 2.3.1.86
   H+ + Malonyl-[acyl-carrier protein] + Myristoyl-ACP (n-C14:0ACP) -> 3-Oxohexadecanoyl-[acyl-carrier protein] + CO2 + Acyl carrier protein  (cytoplasm)
   Genes: fig|222.441.peg.6286

41. 3-oxoacyl-[acyl-carrier-protein] reductase (n-C16:0), EC 2.3.1.86, 2.3.1.-, 2.3.1.85, 1.1.1.100
   H+ + NADPH + 3-Oxohexadecanoyl-[acyl-carrier protein] <-> NADP+ + R-3-hydroxypalmitoyl-[acyl-carrier protein]  (cytoplasm)
   Genes: fig|222.441.peg.6288

42. 3-hydroxyacyl-[acyl-carrier-protein] dehydratase (n-C16:0), EC 2.3.1.85, 2.3.1.86, 4.2.1.61, 4.2.1.59, 2.3.1.-
   R-3-hydroxypalmitoyl-[acyl-carrier protein] -> Trans-Hexadec-2-enoyl-[acyl-carrier protein] + H2O  (cytoplasm)
   Genes: fig|222.441.peg.2896 or fig|222.441.peg.3324

43. Enoyl-[acyl-carrier-protein] reductase (NADPH) (n-C16:0), EC 1.3.1.10
   H+ + Trans-Hexadec-2-enoyl-[acyl-carrier protein] + NADPH -> NADP+ + Palmitoyl-ACP (n-C16:0ACP)  (cytoplasm)
   Genes: fig|222.441.peg.2335

44. Enoyl-[acyl-carrier-protein] reductase (NADH) (n-C16:0), EC 1.3.1.9
   H+ + Trans-Hexadec-2-enoyl-[acyl-carrier protein] + NADH -> NAD+ + Palmitoyl-ACP (n-C16:0ACP)  (cytoplasm)
   Genes: fig|222.441.peg.93 or fig|222.441.peg.4026 or fig|222.441.peg.2335

45. Acyl-[acyl-carrier-protein] synthetase  (n-C14:1), EC 6.2.1.20
   ATP + Tetradecenoate (n-C14:1) + Acyl carrier protein -> Cis-tetradec-7-enoyl-[acyl-carrier protein] (n-C14:1) + Diphosphate + AMP  (cytoplasm)
   Genes: fig|222.441.peg.6287

46. 3-oxoacyl-[acyl-carrier-protein] synthase (n-C16:1), EC 2.3.1.41
   H+ + Cis-tetradec-7-enoyl-[acyl-carrier protein] (n-C14:1) + Malonyl-[acyl-carrier protein] -> 3-oxo-cis-palm-9-eoyl-[acyl-carrier protein] + CO2 + Acyl carrier protein  (cytoplasm)
   Genes: fig|222.441.peg.2896 or fig|222.441.peg.1142

47. 3-oxoacyl-[acyl-carrier-protein] reductase (n-C16:1), EC 1.1.1.100
   H+ + 3-oxo-cis-palm-9-eoyl-[acyl-carrier protein] + NADPH -> (R)-3-hydroxy-cis-palm-9-eoyl-[acyl-carrier protein] + NADP+  (cytoplasm)
   Genes: fig|222.441.peg.6288 or fig|222.441.peg.2895

48. 3-hydroxyacyl-[acyl-carrier-protein] dehydratase (n-C16:1), EC 4.2.1.61
   (R)-3-hydroxy-cis-palm-9-eoyl-[acyl-carrier protein] -> Trans-3-cis-9-palmitoleoyl-[acyl-carrier protein] + H2O  (cytoplasm)
   Genes: fig|222.441.peg.3324

49. Enoyl-[acyl-carrier-protein] reductase (NADH) (n-C16:1), EC 1.3.1.9
   H+ + Trans-3-cis-9-palmitoleoyl-[acyl-carrier protein] + NADH -> NAD+ + Cis-hexadec-9-enoyl-[acyl-carrier protein] (n-C16:1)  (cytoplasm)
   Genes: fig|222.441.peg.93 or fig|222.441.peg.4026 or fig|222.441.peg.2335

50. 3-oxoacyl-[acyl-carrier-protein] synthase (n-C18:1), EC 2.3.1.179
   H+ + Cis-hexadec-9-enoyl-[acyl-carrier protein] (n-C16:1) + Malonyl-[acyl-carrier protein] -> 3-oxo-cis-vacc-11-enoyl-[acyl-carrier protein] + CO2 + Acyl carrier protein  (cytoplasm)
   Genes: fig|222.441.peg.6286 or fig|222.441.peg.4184

51. 3-oxoacyl-[acyl-carrier-protein] reductase (n-C18:1), EC 1.1.1.100
   H+ + 3-oxo-cis-vacc-11-enoyl-[acyl-carrier protein] + NADPH -> NADP+ + (R)-3-hydroxy-cis-vacc-11-enoyl-[acyl-carrier protein]  (cytoplasm)
   Genes: fig|222.441.peg.6288 or fig|222.441.peg.2895

52. 3-hydroxyacyl-[acyl-carrier-protein] dehydratase (n-C18:1), EC 4.2.1.61
   (R)-3-hydroxy-cis-vacc-11-enoyl-[acyl-carrier protein] -> Trans-3-cis-11-vacceoyl-[acyl-carrier protein] + H2O  (cytoplasm)
   Genes: fig|222.441.peg.3324

53. Enoyl-[acyl-carrier-protein] reductase (NADH) (n-C18:1), EC 1.3.1.9
   H+ + Trans-3-cis-11-vacceoyl-[acyl-carrier protein] + NADH -> NAD+ + Cis-octadec-11-enoyl-[acyl-carrier protein] (n-C18:1)  (cytoplasm)
   Genes: fig|222.441.peg.93 or fig|222.441.peg.4026 or fig|222.441.peg.2335

54. Enoyl-[acyl-carrier-protein] reductase (NADPH) (n-C18:1), EC 1.3.1.10
   H+ + Trans-3-cis-11-vacceoyl-[acyl-carrier protein] + NADPH -> NADP+ + Cis-octadec-11-enoyl-[acyl-carrier protein] (n-C18:1)  (cytoplasm)
   Genes: fig|222.441.peg.2335

55. Acyl-[acyl-carrier-protein] synthetase  (n-C16:1)
   Hexadecenoate (n-C16:1) + ATP + Acyl carrier protein -> Cis-hexadec-9-enoyl-[acyl-carrier protein] (n-C16:1) + Diphosphate + AMP  (cytoplasm)
   Genes: fig|222.441.peg.6287

56. Acyl-[acyl-carrier-protein] synthetase  (n-C18:1)
   Octadecenoate (n-C18:1) + ATP + Acyl carrier protein -> Diphosphate + Cis-octadec-11-enoyl-[acyl-carrier protein] (n-C18:1) + AMP  (cytoplasm)
   Genes: fig|222.441.peg.6287

57. Acyl-[acyl-carrier-protein] synthetase  (n-C10:0), EC 6.2.1.20
   Decanoate (n-C10:0) + ATP + Acyl carrier protein -> Diphosphate + Decanoyl-ACP (n-C10:0ACP) + AMP  (cytoplasm)
   Genes: fig|222.441.peg.5995

58. 3-oxoacyl-[acyl-carrier-protein] synthase (n-C12:0), EC 2.3.1.86
   H+ + Decanoyl-ACP (n-C10:0ACP) + Malonyl-[acyl-carrier protein] -> 3-Oxododecanoyl-[acyl-carrier protein] + CO2 + Acyl carrier protein  (cytoplasm)
   Genes: fig|222.441.peg.6286

59. 3-oxoacyl-[acyl-carrier-protein] reductase (n-C12:0), EC 2.3.1.86, 2.3.1.-, 2.3.1.85, 1.1.1.100
   H+ + NADPH + 3-Oxododecanoyl-[acyl-carrier protein] <-> NADP+ + (R)-3-Hydroxydodecanoyl-[acyl-carrier protein]  (cytoplasm)
   Genes: fig|222.441.peg.6288

60. 3-hydroxyacyl-[acyl-carrier-protein] dehydratase (n-C12:0), EC 2.3.1.85, 4.2.1.58, 4.2.1.60, 2.3.1.86, 4.2.1.61, 4.2.1.59, 2.3.1.-
   (R)-3-Hydroxydodecanoyl-[acyl-carrier protein] -> H2O + Trans-Dodec-2-enoyl-[acyl-carrier protein]  (cytoplasm)
   Genes: fig|222.441.peg.3324

61. Enoyl-[acyl-carrier-protein] reductase (NADPH) (n-C12:0), EC 2.3.1.86
   H+ + Trans-Dodec-2-enoyl-[acyl-carrier protein] + NADPH -> NADP+ + Dodecanoyl-ACP (n-C12:0ACP)  (cytoplasm)
   Genes: fig|222.441.peg.2335

62. 3-oxoacyl-[acyl-carrier-protein] synthase (n-C14:0), EC 2.3.1.86
   H+ + Dodecanoyl-ACP (n-C12:0ACP) + Malonyl-[acyl-carrier protein] -> 3-Oxotetradecanoyl-[acyl-carrier protein] + CO2 + Acyl carrier protein  (cytoplasm)
   Genes: fig|222.441.peg.6286

63. 3-oxoacyl-[acyl-carrier-protein] reductase (n-C14:0), EC 2.3.1.86, 2.3.1.-, 2.3.1.85, 1.1.1.100
   H+ + NADPH + 3-Oxotetradecanoyl-[acyl-carrier protein] <-> NADP+ + (R)-3-Hydroxytetradecanoyl-[acyl-carrier protein]  (cytoplasm)
   Genes: fig|222.441.peg.6288

64. 3-hydroxyacyl-[acyl-carrier-protein] dehydratase (n-C14:0), EC 2.3.1.85, 2.3.1.86, 4.2.1.61, 4.2.1.59, 2.3.1.-
   (R)-3-Hydroxytetradecanoyl-[acyl-carrier protein] -> H2O + Trans-Tetradec-2-enoyl-[acyl-carrier protein]  (cytoplasm)
   Genes: fig|222.441.peg.2896 or fig|222.441.peg.3324

65. Enoyl-[acyl-carrier-protein] reductase (NADH) (n-C14:0), EC 2.3.1.-
   H+ + Trans-Tetradec-2-enoyl-[acyl-carrier protein] + NADH -> NAD+ + Myristoyl-ACP (n-C14:0ACP)  (cytoplasm)
   Genes: fig|222.441.peg.2335

66. Enoyl-[acyl-carrier-protein] reductase (NADPH) (n-C14:0), EC 2.3.1.86
   H+ + Trans-Tetradec-2-enoyl-[acyl-carrier protein] + NADPH -> NADP+ + Myristoyl-ACP (n-C14:0ACP)  (cytoplasm)
   Genes: fig|222.441.peg.2335

67. Acyl-[acyl-carrier-protein] synthetase  (n-C8:0), EC 6.2.1.
   Octanoate (n-C8:0) + ATP + Acyl carrier protein -> Diphosphate + Octanoyl-ACP (n-C8:0ACP) + AMP  (cytoplasm)
   Genes: fig|222.441.peg.6287 and fig|222.441.peg.285

68. 3-oxoacyl-[acyl-carrier-protein] synthase (n-C10:0), EC 2.3.1.86
   H+ + Octanoyl-ACP (n-C8:0ACP) + Malonyl-[acyl-carrier protein] -> 3-Oxodecanoyl-[acyl-carrier protein] + CO2 + Acyl carrier protein  (cytoplasm)
   Genes: fig|222.441.peg.6286

69. 3-oxoacyl-[acyl-carrier-protein] reductase (n-C10:0), EC 2.3.1.86, 2.3.1.-, 2.3.1.85, 1.1.1.100
   H+ + 3-Oxodecanoyl-[acyl-carrier protein] + NADPH <-> NADP+ + (R)-3-Hydroxydecanoyl-[acyl-carrier protein]  (cytoplasm)
   Genes: fig|222.441.peg.6288 or fig|222.441.peg.2895

70. 3-hydroxyacyl-[acyl-carrier-protein] dehydratase (n-C10:0), EC 2.3.1.85, 4.2.1.58, 4.2.1.60, 2.3.1.86, 4.2.1.61, 4.2.1.59, 2.3.1.-
   (R)-3-Hydroxydecanoyl-[acyl-carrier protein] -> Trans-Dec-2-enoyl-[acyl-carrier protein] + H2O  (cytoplasm)
   Genes: fig|222.441.peg.2896 or fig|222.441.peg.3324

71. Enoyl-[acyl-carrier-protein] reductase (NADPH) (n-C10:0), EC 2.3.1.86
   H+ + Trans-Dec-2-enoyl-[acyl-carrier protein] + NADPH -> NADP+ + Decanoyl-ACP (n-C10:0ACP)  (cytoplasm)
   Genes: fig|222.441.peg.2335

72. Enoyl-[acyl-carrier-protein] reductase (NADH) (n-C10:0), EC 2.3.1.-
   H+ + Trans-Dec-2-enoyl-[acyl-carrier protein] + NADH -> NAD+ + Decanoyl-ACP (n-C10:0ACP)  (cytoplasm)
   Genes: fig|222.441.peg.2335

73. Acyl-[acyl-carrier-protein] synthetase  (n-C18:0), EC 6.2.1.20
   Octadecanoate (n-C18:0) + ATP + Acyl carrier protein -> Diphosphate + Octadecanoyl-ACP (n-C18:0ACP) + AMP  (cytoplasm)
   Genes: fig|222.441.peg.6287

74. Acyl-[acyl-carrier-protein] synthetase  (n-C12:0), EC 6.2.1.
   ATP + Dodecanoate (n-C12:0) + Acyl carrier protein -> Diphosphate + Dodecanoyl-ACP (n-C12:0ACP) + AMP  (cytoplasm)
   Genes: fig|222.441.peg.6287

75. Enoyl-[acyl-carrier-protein] reductase (NADH) (n-C12:0), EC 2.3.1.-
   H+ + Trans-Dodec-2-enoyl-[acyl-carrier protein] + NADH -> NAD+ + Dodecanoyl-ACP (n-C12:0ACP)  (cytoplasm)
   Genes: fig|222.441.peg.2335

76. Enoyl-[acyl-carrier-protein] reductase (NADPH) (n-C16:1), EC 1.3.1.10
   H+ + Trans-3-cis-9-palmitoleoyl-[acyl-carrier protein] + NADPH -> Cis-hexadec-9-enoyl-[acyl-carrier protein] (n-C16:1) + NADP+  (cytoplasm)
   Genes: fig|222.441.peg.2335

77. Fatty-acid-CoA ligase (octadecanoate transport via vectoral Co-A coupling)
   H+ [periplasm] + ATP [cytoplasm] + Octadecanoate (n-C18:0) [periplasm] + CoA [cytoplasm] -> H+ [cytoplasm] + Diphosphate [cytoplasm] + Stearoyl-CoA (n-C18:0CoA) [cytoplasm] + AMP [cytoplasm]
   Genes: fig|222.441.peg.6871 or fig|222.441.peg.6789 or fig|222.441.peg.6710 or fig|222.441.peg.3055 or fig|222.441.peg.3074 or fig|222.441.peg.3568 or fig|222.441.peg.3722 or fig|222.441.peg.4329 or fig|222.441.peg.4657 or fig|222.441.peg.5026 or fig|222.441.peg.5213 or fig|222.441.peg.5307 or fig|222.441.peg.5627 or fig|222.441.peg.5627 or fig|222.441.peg.2436 or fig|222.441.peg.1486 or fig|222.441.peg.1311

78. Fatty-acid-CoA thioesterase (octadecanoate), EC 3.1.2.2
   H2O + Stearoyl-CoA (n-C18:0CoA) -> H+ + Octadecanoate (n-C18:0) + CoA  (cytoplasm)
   Genes: fig|222.441.peg.6800

79. Undecaprenyl-diphosphatase
   Undecaprenyl diphosphate + H2O -> H+ + Phosphate + Undecaprenyl phosphate  (cytoplasm)
   Genes: fig|222.441.peg.2201 or fig|222.441.peg.5370

80. Undecaprenyl-diphosphatase (periplasm)
   Undecaprenyl diphosphate + H2O -> H+ + Undecaprenyl phosphate + Phosphate  (periplasm)
   Genes: fig|222.441.peg.2201 or fig|222.441.peg.5370

81. Fatty-acid-CoA ligase (octanoate transport via vectoral Co-A coupling)
   H+ [periplasm] + ATP [cytoplasm] + Octanoate (n-C8:0) [periplasm] + CoA [cytoplasm] -> H+ [cytoplasm] + Octanoyl-CoA (n-C8:0CoA) [cytoplasm] + Diphosphate [cytoplasm] + AMP [cytoplasm]
   Genes: fig|222.441.peg.2436 or fig|222.441.peg.5307

82. Fatty-acid-CoA ligase (hexanoate transport via vectoral Co-A coupling)
   H+ [periplasm] + ATP [cytoplasm] + Hexanoate (n-C6:0) [periplasm] + CoA [cytoplasm] -> H+ [cytoplasm] + Diphosphate [cytoplasm] + Hexanoyl-CoA (n-C6:0CoA) [cytoplasm] + AMP [cytoplasm]
   Genes: fig|222.441.peg.2436 or fig|222.441.peg.5307

83. Fatty-acid-CoA ligase (decanoate transport via vectoral Co-A coupling)
   H+ [periplasm] + ATP [cytoplasm] + CoA [cytoplasm] + Decanoate (n-C10:0) [periplasm] -> H+ [cytoplasm] + Diphosphate [cytoplasm] + Decanoyl-CoA (n-C10:0CoA) [cytoplasm] + AMP [cytoplasm]
   Genes: fig|222.441.peg.2436 or fig|222.441.peg.5307

84. Fatty-acid-CoA thioesterase (decanoate), EC 3.1.2.2
   H2O + Decanoyl-CoA (n-C10:0CoA) -> Decanoate (n-C10:0) + H+ + CoA  (cytoplasm)
   Genes: fig|222.441.peg.4033

85. Fatty-acid-CoA ligase (dodecanoate transport via vectoral Co-A coupling)
   H+ [periplasm] + ATP [cytoplasm] + Dodecanoate (n-C12:0) [periplasm] + CoA [cytoplasm] -> H+ [cytoplasm] + Dodecanoyl-CoA (n-C12:0CoA) [cytoplasm] + Diphosphate [cytoplasm] + AMP [cytoplasm]
   Genes: fig|222.441.peg.2436 or fig|222.441.peg.5307

86. Fatty-acid-CoA thioesterase (dodecanoate), EC 3.1.2.2
   Dodecanoyl-CoA (n-C12:0CoA) + H2O -> H+ + Dodecanoate (n-C12:0) + CoA  (cytoplasm)

87. D-alanine-D-alanine ligase (reversible), EC 6.3.2.4
   ATP + 2 D-Alanine <-> H+ + ADP + Phosphate + D-Alanyl-D-alanine  (cytoplasm)
   Genes: fig|222.441.peg.6897

88. Fatty-acid-CoA ligase (octadecenoate transport via vectoral Co-A coupling)
   Octadecenoate (n-C18:1) [periplasm] + H+ [periplasm] + ATP [cytoplasm] + CoA [cytoplasm] -> H+ [cytoplasm] + Octadecenoyl-CoA (n-C18:1CoA) [cytoplasm] + Diphosphate [cytoplasm] + AMP [cytoplasm]
   Genes: fig|222.441.peg.2436 or fig|222.441.peg.5307

89. Fatty-acid-CoA ligase (tetradecenoate transport via vectoral Co-A coupling)
   H+ [periplasm] + ATP [cytoplasm] + Tetradecenoate (n-C14:1) [periplasm] + CoA [cytoplasm] -> H+ [cytoplasm] + Tetradecenoyl-CoA (n-C14:1CoA) [cytoplasm] + Diphosphate [cytoplasm] + AMP [cytoplasm]
   Genes: fig|222.441.peg.2436 or fig|222.441.peg.5307

90. Fatty-acid-CoA ligase (hexadecenoate transport via vectoral Co-A coupling)
   H+ [periplasm] + ATP [cytoplasm] + CoA [cytoplasm] + Hexadecenoate (n-C16:1) [periplasm] -> H+ [cytoplasm] + Hexadecenoyl-CoA (n-C16:1CoA) [cytoplasm] + Diphosphate [cytoplasm] + AMP [cytoplasm]
   Genes: fig|222.441.peg.2436 or fig|222.441.peg.5307

91. Fatty-acid-CoA thioesterase (hexadecenoate)
   Hexadecenoyl-CoA (n-C16:1CoA) + H2O -> H+ + Hexadecenoate (n-C16:1) + CoA  (cytoplasm)
   Genes: fig|222.441.peg.573

92. 3-oxoacyl-[acyl-carrier-protein] synthase (n-C12:1), EC 2.3.1.41
   H+ + Malonyl-[acyl-carrier protein] + Cis-dec-3-enoyl-[acyl-carrier protein] (n-C10:1) -> 3-oxo-cis-dodec-5-enoyl-[acyl-carrier protein] + CO2 + Acyl carrier protein  (cytoplasm)
   Genes: fig|222.441.peg.2896 or fig|222.441.peg.1142

93. 3-oxoacyl-[acyl-carrier-protein] reductase (n-C12:1), EC 1.1.1.100
   3-oxo-cis-dodec-5-enoyl-[acyl-carrier protein] + H+ + NADPH -> NADP+ + (R)-3-hydroxy-cis-dodec-5-enoyl-[acyl-carrier protein]  (cytoplasm)
   Genes: fig|222.441.peg.6288 or fig|222.441.peg.2895

94. 3-hydroxyacyl-[acyl-carrier-protein] dehydratase (n-C12:1), EC 4.2.1.61
   (R)-3-hydroxy-cis-dodec-5-enoyl-[acyl-carrier protein] -> Trans-3-cis-5-dodecenoyl-[acyl-carrier protein] + H2O  (cytoplasm)
   Genes: fig|222.441.peg.3324

95. Enoyl-[acyl-carrier-protein] reductase (NADPH) (n-C12:1), EC 1.3.1.10
   H+ + Trans-3-cis-5-dodecenoyl-[acyl-carrier protein] + NADPH -> NADP+ + Cis-dodec-5-enoyl-[acyl-carrier protein] (n-C12:1)  (cytoplasm)
   Genes: fig|222.441.peg.2335

96. 3-oxoacyl-[acyl-carrier-protein] synthase (n-C14:1), EC 2.3.1.41
   H+ + Cis-dodec-5-enoyl-[acyl-carrier protein] (n-C12:1) + Malonyl-[acyl-carrier protein] -> CO2 + 3-oxo-cis-myristol-7-eoyl-[acyl-carrier protein] + Acyl carrier protein  (cytoplasm)
   Genes: fig|222.441.peg.2896 or fig|222.441.peg.1142

97. 3-oxoacyl-[acyl-carrier-protein] reductase (n-C14:1), EC 1.1.1.100
   H+ + NADPH + 3-oxo-cis-myristol-7-eoyl-[acyl-carrier protein] -> NADP+ + (R)-3-hydroxy-cis-myristol-7-eoyl-[acyl-carrier protein]  (cytoplasm)
   Genes: fig|222.441.peg.6288 or fig|222.441.peg.2895

98. 3-hydroxyacyl-[acyl-carrier-protein] dehydratase (n-C14:1), EC 4.2.1.61
   (R)-3-hydroxy-cis-myristol-7-eoyl-[acyl-carrier protein] -> Trans-3-cis-7-myristoleoyl-[acyl-carrier protein] + H2O  (cytoplasm)
   Genes: fig|222.441.peg.3324

99. Enoyl-[acyl-carrier-protein] reductase (NADPH) (n-C14:1), EC 1.3.1.10
   H+ + Trans-3-cis-7-myristoleoyl-[acyl-carrier protein] + NADPH -> Cis-tetradec-7-enoyl-[acyl-carrier protein] (n-C14:1) + NADP+  (cytoplasm)
   Genes: fig|222.441.peg.2335

100. Enoyl-[acyl-carrier-protein] reductase (NADH) (n-C14:1), EC 1.3.1.9
   H+ + Trans-3-cis-7-myristoleoyl-[acyl-carrier protein] + NADH -> NAD+ + Cis-tetradec-7-enoyl-[acyl-carrier protein] (n-C14:1)  (cytoplasm)
   Genes: fig|222.441.peg.93 or fig|222.441.peg.4026 or fig|222.441.peg.2335

101. Enoyl-[acyl-carrier-protein] reductase (NADH) (n-C12:1), EC 1.3.1.9
   H+ + Trans-3-cis-5-dodecenoyl-[acyl-carrier protein] + NADH -> NAD+ + Cis-dodec-5-enoyl-[acyl-carrier protein] (n-C12:1)  (cytoplasm)
   Genes: fig|222.441.peg.93 or fig|222.441.peg.4026 or fig|222.441.peg.2335

102. 3-oxoacyl-[acyl-carrier-protein] reductase (n-C4:0), EC 1.1.1.100
   H+ + Acetoacetyl-ACP + NADPH <-> NADP+ + (3R)-3-Hydroxyacyl-[acyl-carrier protein]  (cytoplasm)
   Genes: fig|222.441.peg.6288 or fig|222.441.peg.2895

103. 3-hydroxyacyl-[acyl-carrier-protein] dehydratase (n-C4:0), EC 4.2.1.58
   (3R)-3-Hydroxyacyl-[acyl-carrier protein] -> H2O + But-2-enoyl-[acyl-carrier protein]  (cytoplasm)
   Genes: fig|222.441.peg.3324

104. Enoyl-[acyl-carrier-protein] reductase (NADPH) (n-C4:0), EC 2.3.1.86
   H+ + NADPH + But-2-enoyl-[acyl-carrier protein] -> Butyryl-ACP (n-C4:0ACP) + NADP+  (cytoplasm)
   Genes: fig|222.441.peg.2335

105. 3-oxoacyl-[acyl-carrier-protein] synthase (n-C6:0), EC 2.3.1.86
   H+ + Butyryl-ACP (n-C4:0ACP) + Malonyl-[acyl-carrier protein] -> 3-Oxohexanoyl-[acyl-carrier protein] + CO2 + Acyl carrier protein  (cytoplasm)
   Genes: fig|222.441.peg.6286

106. 3-oxoacyl-[acyl-carrier-protein] reductase (n-C6:0), EC 2.3.1.86, 2.3.1.-, 2.3.1.85, 1.1.1.100
   3-Oxohexanoyl-[acyl-carrier protein] + H+ + NADPH <-> NADP+ + (R)-3-Hydroxyhexanoyl-[acyl-carrier protein]  (cytoplasm)
   Genes: fig|222.441.peg.6288 or fig|222.441.peg.2895

107. 3-hydroxyacyl-[acyl-carrier-protein] dehydratase (n-C6:0), EC 2.3.1.85, 4.2.1.58, 2.3.1.86, 4.2.1.59, 2.3.1.-
   (R)-3-Hydroxyhexanoyl-[acyl-carrier protein] -> Trans-Hex-2-enoyl-[acyl-carrier protein] + H2O  (cytoplasm)
   Genes: fig|222.441.peg.2896 or fig|222.441.peg.3324

108. Enoyl-[acyl-carrier-protein] reductase (NADPH) (n-C6:0), EC 2.3.1.86
   H+ + Trans-Hex-2-enoyl-[acyl-carrier protein] + NADPH -> Hexanoyl-ACP (n-C6:0ACP) + NADP+  (cytoplasm)
   Genes: fig|222.441.peg.2335

109. 3-oxoacyl-[acyl-carrier-protein] synthase (n-C8:0), EC 2.3.1.86
   H+ + Hexanoyl-ACP (n-C6:0ACP) + Malonyl-[acyl-carrier protein] -> CO2 + 3-Oxooctanoyl-[acyl-carrier protein] + Acyl carrier protein  (cytoplasm)
   Genes: fig|222.441.peg.6286

110. 3-oxoacyl-[acyl-carrier-protein] reductase (n-C8:0), EC 2.3.1.86, 2.3.1.-, 2.3.1.85, 1.1.1.100
   H+ + NADPH + 3-Oxooctanoyl-[acyl-carrier protein] <-> (R)-3-Hydroxyoctanoyl-[acyl-carrier protein] + NADP+  (cytoplasm)
   Genes: fig|222.441.peg.6288 or fig|222.441.peg.2895

111. 3-hydroxyacyl-[acyl-carrier-protein] dehydratase (n-C8:0), EC 2.3.1.85, 4.2.1.58, 2.3.1.86, 4.2.1.61, 4.2.1.59, 2.3.1.-
   (R)-3-Hydroxyoctanoyl-[acyl-carrier protein] -> Trans-Oct-2-enoyl-[acyl-carrier protein] + H2O  (cytoplasm)
   Genes: fig|222.441.peg.3324

112. Enoyl-[acyl-carrier-protein] reductase (NADPH) (n-C8:0), EC 2.3.1.86
   H+ + Trans-Oct-2-enoyl-[acyl-carrier protein] + NADPH -> NADP+ + Octanoyl-ACP (n-C8:0ACP)  (cytoplasm)
   Genes: fig|222.441.peg.2335

113. Enoyl-[acyl-carrier-protein] reductase (NADH) (n-C8:0), EC 2.3.1.-
   H+ + Trans-Oct-2-enoyl-[acyl-carrier protein] + NADH -> NAD+ + Octanoyl-ACP (n-C8:0ACP)  (cytoplasm)
   Genes: fig|222.441.peg.2335

114. Enoyl-[acyl-carrier-protein] reductase (NADH) (n-C6:0), EC 2.3.1.-
   H+ + Trans-Hex-2-enoyl-[acyl-carrier protein] + NADH -> Hexanoyl-ACP (n-C6:0ACP) + NAD+  (cytoplasm)
   Genes: fig|222.441.peg.2335

115. Enoyl-[acyl-carrier-protein] reductase (NADH) (n-C4:0), EC 2.3.1.-
   H+ + But-2-enoyl-[acyl-carrier protein] + NADH -> NAD+ + Butyryl-ACP (n-C4:0ACP)  (cytoplasm)
   Genes: fig|222.441.peg.2335

116. ?-D-xyloside xylohydrolase
   Isoprimeverose + H2O -> D-Glucose + D-Xylose  (cytoplasm)
   Genes: fig|222.441.peg.6864